Cardiolipin Biosynthesis CL(16:0/20:0/20:4(5Z,8Z,11Z,14Z)/22:1(13Z)) (SMP0098637, PW099660)

Organism: Drosophila melanogaster
Category: Metabolite Pathway / Metabolic

Description:
Cardiolipin (CL) is an important component of the inner mitochondrial membrane where it constitutes about 20% of the total lipid composition. It is essential for the optimal function of numerous enzymes that are involved in mitochondrial energy metabolism (Wikipedia). Cardiolipin biosynthesis occurs mainly in the mitochondria, but there also exists an alternative synthesis route for CDP-diacylglycerol that takes place in the endoplasmic reticulum. This second route may supplement this pathway. All membrane-localized enzymes are coloured dark green in the image. First, dihydroxyacetone phosphate (or glycerone phosphate) from glycolysis is used by the cytosolic enzyme glycerol-3-phosphate dehydrogenase [NAD(+)] to synthesize sn-glycerol 3-phosphate. Second, the mitochondrial outer membrane enzyme glycerol-3-phosphate acyltransferase esterifies an acyl-group to the sn-1 position of sn-glycerol 3-phosphate to form 1-acyl-sn-glycerol 3-phosphate (lysophosphatidic acid or LPA). Third, the enzyme 1-acyl-sn-glycerol-3-phosphate acyltransferase converts LPA into phosphatidic acid (PA or 1,2-diacyl-sn-glycerol 3-phosphate) by esterifying an acyl-group to the sn-2 position of the glycerol backbone. PA is then transferred to the inner mitochondrial membrane to continue cardiolipin synthesis. Fourth, magnesium-dependent phosphatidate cytidylyltransferase catalyzes the conversion of PA into CDP-diacylglycerol. Fifth, CDP-diacylglycerol--glycerol-3-phosphate 3-phosphatidyltransferase synthesizes phosphatidylglycerophosphate (PGP). Sixth, phosphatidylglycerophosphatase and protein-tyrosine phosphatase dephosphorylates PGP to form phosphatidylglycerol (PG). Last, cardiolipin synthase catalyzes the synthesis of cardiolipin by transferring a phosphatidyl group from a second CDP-diacylglycerol to PG. It requires a divalent metal cation cofactor.

Steps:
1. NADH + Dihydroxyacetone phosphate + Hydrogen Ion => NAD + Glycerol 3-phosphate; catalysed by Glycerol-3-phosphate dehydrogenase [NAD(+)], cytoplasmic (Gpdh)
2. Palmityl-CoA + Glycerol 3-phosphate => Coenzyme A + LPA(16:0/0:0); catalysed by BcDNA.GH07066 (mino)
3. Eicosanoyl-CoA + LPA(16:0/0:0) => Coenzyme A + PA(16:0/20:0); catalysed by 1-acyl-sn-glycerol-3-phosphate acyltransferase (Agpat1)
4. Transport: PA(16:0/20:0) [Mitochondrial Outer Membrane] => PA(16:0/20:0) [Mitochondrial Inner Membrane]
5. Cytidine triphosphate + PA(16:0/20:0) => CDP-DG(16:0/20:0) + Pyrophosphate; catalysed by Phosphatidate cytidylyltransferase (CdsA-RA); EC 2.7.7.41
6. CDP-DG(16:0/20:0) + Glycerol 3-phosphate => PGP(16:0/20:0) + Cytidine monophosphate; catalysed by CDP-diacylglycerol--glycerol-3-phosphate 3-phosphatidyltransferase (PL D); EC 2.7.8.5
7. PGP(16:0/20:0) + Water => PG(16:0/20:0) + Phosphate; catalysed by Phosphatidylglycerophosphatase and protein-tyrosine phosphatase 1 (PTPMT1)
8. PG(16:0/20:0) + CDP-DG(20:4(5Z,8Z,11Z,14Z)/22:1(13Z)) => Cytidine monophosphate + CL(16:0/20:0/20:4(5Z,8Z,11Z,14Z)/22:1(13Z)); catalysed by Probable cardiolipin synthase (CMP-forming) (CLS)

Linked pathways:
Glycolysis via Dihydroxyacetone phosphate

Proteins:
Phosphatidate cytidylyltransferase (CdsA-RA, B6IDT4); BcDNA.GH07066 (mino, Q9Y137); 1-acyl-sn-glycerol-3-phosphate acyltransferase (Agpat1, Q9VYJ4); Glycerol-3-phosphate dehydrogenase [NAD(+)], cytoplasmic (Gpdh, Q9VML0); CDP-diacylglycerol--glycerol-3-phosphate 3-phosphatidyltransferase (PL D, Q9VE36); Phosphatidylglycerophosphatase and protein-tyrosine phosphatase 1 (PTPMT1, Q9VCI6); Probable cardiolipin synthase (CMP-forming) (CLS, Q9VBN4)

Metabolites:
CDP-DG(16:0/20:0); CDP-DG(20:4(5Z,8Z,11Z,14Z)/22:1(13Z)); CL(16:0/20:0/20:4(5Z,8Z,11Z,14Z)/22:1(13Z)); Coenzyme A; Cytidine monophosphate; Cytidine triphosphate; Dihydroxyacetone phosphate; Eicosanoyl-CoA; Glycerol 3-phosphate; Hydrogen Ion; LPA(16:0/0:0); NAD; NADH; PA(16:0/20:0); PG(16:0/20:0); PGP(16:0/20:0); Palmityl-CoA; Phosphate; Pyrophosphate; Water

References:
PMID 21676256, PMID 22409430, PMID 21985965, PMID 10731132, PMID 12537568, PMID 12537572